Reactions with no subsystem in Streptococcus constellatus subsp. constellatus (part 1 of 2)
Subsystem of Generated by homology with MetaCyc database (JunGeng/Microbiota-D3), a genome-scale metabolic model of Streptococcus constellatus subsp. constellatus. It holds 198 reactions and 202 genes.

1. lactate oxidase (LACTATE-2-MONOOXYGENASE-RXN), EC 1.1.3.2
   (S)-lactate + oxygen → hydrogen peroxide + pyruvate  (system)
   Genes: lctO [WP_037565752.1]

2. D-alanine transaminase (RXN0-5240)
   D-alanine + pyridoxal 5'-phosphate ⇌ pyridoxamine 5'-phosphate + pyruvate  (system)
   Genes: glyA [WP_006269534.1]

3. L-allo-threonine dehydrogenase (RXN-16000)
   L-allo-threonine + NADP+ → L-2-amino-3-oxobutanoate + NADPH + H+  (system)
   Genes: I6J13_RS04725 [WP_006270188.1]

4. sodium dodecyl sulfatase (RXN-15761)
   dodecyl sulfate + H2O → 1-dodecanol + H+ + sulfate  (system)
   Genes: I6J13_RS03390 [WP_006270015.1]

5. phosphatidylglycerol synthase (RXN0-7272)
   glycerol + L-1-PHOSPHATIDYL-ETHANOLAMINE → ethanolamine + L-1-PHOSPHATIDYL-GLYCEROL  (system)
   Genes: cls [WP_003071454.1]

6. tRNA (5-methoxycarbonylmethoxyuridine)-ribose methyltransferase (RXN0-7168)
   5-methoxycarbonylmethoxyU34-tRNA + S-Adenosyl-L-methionine → S-adenosyl-L-homocysteine + H+ + a 5-(methoxycarbonylmethoxy)-2'-O-methyluridine34 in tRNA  (system)
   Genes: I6J13_RS04480 [WP_006269444.1]

7. methyl beta-D-glucoside 6-phosphate glucohydrolase (RXN0-6994), EC 3.2.1.86
   methyl beta-D-glucoside 6-phosphate + H2O → beta-D-glucose 6-phosphate + methanol  (system)
   Genes: WP_100207690.1

8. 23S rRNA m7G2069 methyltransferase (RXN0-6950), EC 2.1.1.264
   23S-rRNA-guanine-2069 + S-Adenosyl-L-methionine → 23S-rRNA-N7-methylguanine-2069 + S-adenosyl-L-homocysteine  (system)
   Genes: I6J13_RS09000 [WP_006270067.1]

9. (S)-NADHX dehydratase (RXN0-6727), EC 4.2.1.136
   ADP + (S)-NADHX → AMP + NADH + H+ + phosphate  (system)
   Genes: I6J13_RS04370 [WP_006269760.1]
   Evidence: PMID 21994945

10. inosine triphosphate pyrophosphatase (RXN0-6382), EC 3.6.1.66, 3.6.1.9
   ITP + H2O → IMP + diphosphate + H+  (system)
   Genes: I6J13_RS04530 [WP_006269452.1]

11. GTPase;GTP triphosphatase;GTP phosphatase;GTP phosphohydrolase;GTPase, ribosome-stimulated (RXN0-5462), EC 3.6.5.1, 3.6.5.2, 3.6.5.3, 3.6.5.4, 3.6.5.5, 3.6.5.6, 3.6.1.15
   GTP + H2O → GDP + H+ + phosphate  (system)
   Genes: tuf [WP_003023932.1] or rsgA [WP_006269428.1] or der [WP_006269446.1] or era [WP_006269512.1] or typA [WP_006269878.1] or hflX [WP_006270577.1] or lepA [WP_006270703.1]

12. NAD(P)H:quinone oxidoreductase (RXN0-5387)
   2-methyl-1,4-benzoquinone + 2 NADPH + 2 H+ → methyl-1,4-benzoquinol + 2 NADP+  (system)
   Genes: I6J13_RS04060 [WP_006269653.1]

13. arbutin 6-phosphate glucohydrolase;arbutin-6-phosphate glucohydrolase (RXN0-5295), EC 3.2.1.86
   arbutin-6-phosphate + H2O → beta-D-glucose 6-phosphate + hydroquinone  (system)
   Genes: I6J13_RS08310 [WP_006269807.1] or I6J13_RS05660 [WP_006270042.1] or WP_100207690.1

14. allothreonine acetaldehyde-lyase (glycine-forming) (RXN0-5234)
   ALLO-THR → acetaldehyde + glycine  (system)
   Genes: glyA [WP_006269534.1]

15. Ap3A synthetase (RXN0-5209)
   ADP + ATP + H+ → bis(5'-adenosyl) triphosphate + diphosphate  (system)
   Genes: lysS [WP_006269638.1]

16. Ap4A synthetase (RXN0-5208)
   2 ATP + H+ → bis(5'-adenosyl) tetraphosphate + diphosphate  (system)
   Genes: lysS [WP_006269638.1]

17. 3 methyl-adenine DNA glycosylase (RXN0-5189), EC 3.2.2.20
   DNA-3-methyladenines + H2O → 3-methyladenine + DNA with removed adenine mismatch leaving an AP site  (system)
   Genes: I6J13_RS06600 [WP_006269774.1]

18. FMN phosphatase (RXN0-5187), EC 3.1.3.102
   FMN + H2O → phosphate + riboflavin  (system)
   Genes: I6J13_RS08325 [WP_006269818.1] or I6J13_RS02980 [WP_006270673.1]

19. 4-nitrobenzaldehyde reductase (RXN0-5141), EC 1.1.1.91
   4-nitrobenzaldehyde + NADPH + H+ → 4-nitrobenzyl alcohol + NADP+  (system)
   Genes: I6J13_RS08715 [WP_006269955.1]

20. aminopeptidase (RXN0-5052)
   Aminopeptidase-Substrates + H2O → Amino-Acids-20 + 2 H+ + C-terminal proteinogenic amino-acid residue  (system)
   Genes: I6J13_RS08450 [WP_006270623.1] or I6J13_RS03035 [WP_006270659.1]

21. examinopeptidase (RXN0-5051)
   Exoaminopeptidase-Substrates + H2O → Amino-Acids-20 + 2 H+ + C-terminal proteinogenic amino-acid residue  (system)
   Genes: pepA [WP_022524629.1]

22. protein-(glutamine-N5) methyltransferase (RXN-14992), EC 2.1.1.297
   -Gln- + S-Adenosyl-L-methionine → S-adenosyl-L-homocysteine + H+ + N(5)-methyl-L-glutamine residue  (system)
   Genes: prmC [WP_006269589.1]

23. fructose-6-phosphate aldolase (RXN0-313)
   beta-D-fructofuranose 6-phosphate ⇌ dihydroxyacetone + D-glyceraldehyde 3-phosphate  (system)
   Genes: I6J13_RS03910 [WP_006269637.1]

24. dihydroxyacetone kinase (RXN0-7169)
   dihydroxyacetone + Hpr-pi-phospho-L-histidines → glycerone phosphate + PTSH-MONOMER  (system)
   Genes: dhaK [WP_006270393.1] or dhaL [WP_006270411.1] or dhaQ [WP_006270414.1]

25. cysteine sulfinate desulfinase (RXN0-279)
   3-sulfino-L-alanine + H2O → L-alanine + H+ + sulfite  (system)
   Genes: I6J13_RS08915 [WP_003070293.1]

26. NADPH dehydrogenase (quinone) (RXN0-271), EC 1.6.5.10
   ETR-Quinones + NADPH + H+ → ETR-Quinols + NADP+  (system)
   Genes: I6J13_RS07000 [WP_006270338.1]

27. uracil-DNA glycosylase (RXN0-2584), EC 3.2.2.27
   2'-deoxyuridine in DNA + H2O → DNA with removed adenine mismatch leaving an AP site + uracil  (system)
   Genes: I6J13_RS01700 [WP_006269516.1]

28. 3-hydroxy acid dehydrogenase (RXN0-2201)
   NADP+ + L-serine → 2-aminomalonate semialdehyde + NADPH + H+  (system)
   Genes: I6J13_RS04725 [WP_006270188.1]

29. xanthosine triphosphate pyrophosphatase (RXN0-1603), EC 3.6.1.66
   H2O + XTP → diphosphate + H+ + XMP  (system)
   Genes: I6J13_RS04530 [WP_006269452.1]

30. xanthosine-5'-phosphate:ammonia ligase (AMP-forming) (GMP-SYN-NH3-RXN)
   ammonium + ATP + XMP → AMP + GMP + diphosphate + 2 H+  (system)
   Genes: guaA [WP_006269476.1]

31. GMP reductase (GMP-REDUCT-RXN), EC 1.7.1.7
   GMP + NADPH + 2 H+ → ammonium + IMP + NADP+  (system)
   Genes: guaC [WP_115342914.1]

32. deoxyinosine triphosphate pyrophosphatase (RXN0-1602), EC 3.6.1.66
   dITP + H2O → dIMP + diphosphate + H+  (system)
   Genes: I6J13_RS04530 [WP_006269452.1]

33. cytidine kinase (CYTIDINEKIN-RXN), EC 2.7.1.213
   cytidine + GTP → CMP + GDP + H+  (system)
   Genes: udk [WP_003068781.1]

34. carbapenemase;beta-lactamase;PSE-4 beta-lactamase;penicillinase (BETA-LACTAMASE-RXN), EC 3.5.2.6
   Beta-Lactams + H2O → CPD-8550 + H+  (system)
   Genes: I6J13_RS00525 [WP_006270176.1] or pbp3 [WP_022524654.1]

35. ATPase;ATP phosphatase;ATP triphosphatase (ATPASE-RXN), EC 3.6.1.15, 3.6.1.3
   ATP + H2O → ADP + H+ + phosphate  (system)
   Genes: ychF [WP_006270350.1]

36. phosphinothricin N-acetyltransferase (RXN-9382), EC 2.3.1.183
   acetyl-CoA + L-phosphinothricin → CoA + N-acetylphosphinothricin + H+  (system)
   Genes: I6J13_RS01340 [WP_006270520.1]

37. 4-hydroxy-L-isoleucine dehydrogenase (RXN-13637)
   (2S,3R,4S)-4-hydroxy-L-isoleucine + NAD+ ⇌ (2S,3R)-2-amino-3-methyl-4-ketopentanoate + NADH + H+  (system)
   Genes: I6J13_RS00295 [WP_022524538.1]
   Evidence: PMID 21069315

38. alcohol dehydrogenase (ALCOHOL-DEHYDROG-GENERIC-RXN), EC 1.1.1.1
   NAD+ + Primary-Alcohols ⇌ Aldehydes + NADH + H+  (system)
   Genes: adhE [WP_006270399.1]

39. 6-phospho-beta-D-glucosyl-(1,4)-D-glucose glucohydrolase;6-phospho-beta-D-glucosyl-(1-4)-D-glucose glucohydrolase (6-PHOSPHO-BETA-GLUCOSIDASE-RXN), EC 3.2.1.86
   4-O-(6-O-phosphonato-beta-D-glucopyranosyl)-D-glucopyranose + H2O → D-glucose-6-phosphate + D-Glucose  (system)
   Genes: I6J13_RS08310 [WP_006269807.1] or I6J13_RS05660 [WP_006270042.1]

40. transport and phosphorylation of D-glucopyranose;transport and phosphorylation of D-glucose;D-glucopyranose PTS permease (TRANS-RXN-157), EC 2.7.1.199
   D-Glucose + Hpr-pi-phospho-L-histidines → D-glucose-6-phosphate + -His-  (system)
   Genes: I6J13_RS08595 [WP_003070382.1] or I6J13_RS08590 [WP_003070383.1] or I6J13_RS08585 [WP_003070386.1] or I6J13_RS05730 [WP_003070729.1] or I6J13_RS07425 [WP_006270396.1] or I6J13_RS07415 [WP_006270402.1]

41. NADPHX epimerase (RXN-13142), EC 5.1.99.6
   (R)-NADPHX → (S)-NADPHX  (system)
   Genes: I6J13_RS04370 [WP_006269760.1]
   Evidence: PMID 21994945

42. (S)-NADPHX dehydratase (RXN-13141), EC 4.2.1.136
   ADP + (S)-NADPHX → AMP + NADPH + H+ + phosphate  (system)
   Genes: I6J13_RS04370 [WP_006269760.1]
   Evidence: PMID 21994945

43. pyruvate formate lyase activating enzyme;Pfl-activating enzyme (TDCEACT-RXN), EC 1.97.1.4
   -Gly- + Reduced-flavodoxins + S-Adenosyl-L-methionine → 5'-deoxyadenosine + FMNH + -Gly(.)- + L-methionine + H+  (system)
   Genes: pflA [WP_006269862.1]

44. O6-alkylguanine-DNA-alkyltransferase;O-6-methylguanine-DNA methyltransferase (2.1.1.63-RXN), EC 2.1.1.63
   DNA (CONTAINING 6-O-METHYLGUANINE) + PROT-CYS → DNA-Guanines + Protein-S-methyl-L-cysteine  (system)
   Genes: I6J13_RS00175 [WP_006269848.1]

45. UMP phosphatase;5'-nucleotidase;ribonucleoside monophosphate phosphohydrolase;nucleoside 5'-monophosphate phosphatase;5'-ribonucleotidase;pyrimidine nucleotidase (5-NUCLEOTID-RXN), EC 3.1.3.5
   Ribonucleoside-Monophosphates + H2O → phosphate + Ribonucleosides  (system)
   Genes: I6J13_RS02490 [WP_006269396.1]

46. L-serine dehydratase;L-serine ammonia-lyase;serine deaminase;L-serine deaminase (4.3.1.17-RXN), EC 4.3.1.17
   L-serine → ammonium + pyruvate  (system)
   Genes: sdaAA [WP_006270347.1]

47. DNA-AP site lyase (4.2.99.18-RXN), EC 4.2.99.18
   DNA containing an apurinic/apyrimidinic site → 3-terminal-unsaturated-sugars + 5-Phospho-terminated-DNAs + H+  (system)
   Genes: nth [WP_006269842.1]

48. DNA ligase (DNA-LIGASE-NAD+-RXN), EC 6.5.1.6, 6.5.1.2
   3-Hydroxy-Terminated-DNAs + 5-Phospho-terminated-DNAs + NAD+ → AMP + DNA-N + beta-nicotinamide D-ribonucleotide + H+  (system)
   Genes: ligA [WP_022524662.1]

49. methionine aminopeptidase (3.4.11.18-RXN), EC 3.4.11.18
   Protein-With-N-Terminal-Met + H2O → L-methionine + N-Terminal amino acid  (system)
   Genes: I6J13_RS01735 [WP_003034526.1]

50. D-Ala-D-Ala carboxypeptidase;DD carboxypeptidase;D,D-carboxypeptidase (3.4.16.4-RXN), EC 3.4.16.4
   NAcMur-Peptide-NAcGlc-Undecaprenols + H2O → D-alanine + NAcMur-4Peptide-NAcGlc-Undecaprenols  (system)
   Genes: I6J13_RS00525 [WP_006270176.1] or pbp3 [WP_022524654.1]

51. Beta-Ala-His dipeptidase (3.4.13.20-RXN), EC 3.4.13.20
   carnosine + H2O → beta-alanine + L-histidine  (system)
   Genes: I6J13_RS04870 [WP_006270269.1]

52. tripeptide aminopeptidase (3.4.11.4-RXN), EC 3.4.11.4
   L-amino acid tripeptide zwitterion + H2O → Amino-Acids-20 + DIPEPTIDES  (system)
   Genes: pepT [WP_006270704.1]

53. DNA-formamidopyrimidine glycosylase (3.2.2.23-RXN), EC 3.2.2.23
   DNA-containing-diamino-hydro-formamidops + H2O → 2,6-diamino-4-hydroxy-5-(N-methyl)formamidopyrimidine + DNA with removed adenine mismatch leaving an AP site  (system)
   Genes: mutM [WP_006269523.1]

54. UDP-N-acetylmuramoyl-L-alanyl-D-glutamate--D-lysine ligase (RXN-12042), EC 6.3.2.37
   ATP + D-lysine + UDP-N-acetyl-alpha-D-muramoyl-L-alanyl-D-glutamate → ADP + UDP-N-acetyl-alpha-D-muramoyl-L-alanyl-gamma-D-glutamyl-Nepsilon-D-lysine + H+ + phosphate  (system)
   Genes: I6J13_RS00080 [WP_006269845.1]

55. biotin-ATP ligase (RXN0-7192), EC 6.3.4.15
   ATP + biotin + H+ → biotinyl-5'-adenylate + diphosphate  (system)
   Genes: birA [WP_006269546.1]

56. undecaprenyl-phosphate galactose phosphotransferase (2.7.8.6-RXN), EC 2.7.8.6
   UDP-alpha-D-galactose + di-trans,octa-cis-undecaprenyl phosphate ⇌ alpha-D-galactosyl-diphosphoundecaprenol + UMP  (system)
   Genes: I6J13_RS06455 [WP_006270500.1]

57. tRNA pseudouridine55 synthase (RXN-11839), EC 5.4.99.25
   a tRNA uridine55 → a pseudouridine55 in tRNA  (system)
   Genes: truB [WP_006270596.1]

58. 23S rRNA pseudouridine955/2504/2580 synthase (RXN-11838), EC 5.4.99.24
   23S-rRNA-uridine955-2504-2580 → 23S-rRNA-pseudouridine955-2504-2580  (system)
   Genes: I6J13_RS01295 [WP_003069487.1] or I6J13_RS07695 [WP_006269714.1]

59. 23S rRNA pseudouridine1911/1915/1917 synthase (RXN-11837), EC 5.4.99.23
   23S-rRNA-uridine1911-1915-1917 → 23S-rRNA-pseudouridine1911-1915-1917  (system)
   Genes: I6J13_RS02615 [WP_006269400.1]

60. 23S rRNA pseudouridine2604 synthase (RXN-11835), EC 5.4.99.21
   23S-rRNA-uridine2604 → 23S-rRNA-pseudouridine2604  (system)
   Genes: I6J13_RS04500 [WP_006269463.1]

61. 16S rRNA pseudouridine516 synthase (RXN-11833), EC 5.4.99.19
   16S-rRNA-uridine516 → 16S-rRNA-pseudouridine516  (system)
   Genes: I6J13_RS09275 [WP_003070158.1] or I6J13_RS05475 [WP_006270232.1]

62. tyrosine kinase;tyrosine-protein kinase;protein-tyrosine kinase (2.7.10.1-RXN), EC 2.7.10.2, 2.7.12.1, 2.7.10.1
   ATP + Protein-Tyrosines → ADP + H+ + L-tyrosine-phosphate residue  (system)
   Genes: I6J13_RS06460 [WP_006270473.1]

63. bactoprenyl glucosyl transferase (2.4.1.78-RXN), EC 2.4.1.78
   UDP-alpha-D-glucose + di-trans,octa-cis-undecaprenyl phosphate → beta-D-glucosyl-1-phosphoundecaprenol + UDP  (system)
   Genes: I6J13_RS03170 [WP_037566268.1]

64. O4-methylthymine-DNA methyltransferase;O-4-methylthymine-DNA methyltransferase (RXN-17824), EC 2.1.1.63
   CPD-19186 + PROT-CYS → Protein-S-methyl-L-cysteine + a thymine in DNA  (system)
   Genes: I6J13_RS00175 [WP_006269848.1]

65. tRNA (adenine22-N1)-methyltransferase (RXN-12472), EC 2.1.1.217
   S-Adenosyl-L-methionine + an adenine22 in tRNA → S-adenosyl-L-homocysteine + H+ + N1-methyladenine22 in tRNA  (system)
   Genes: I6J13_RS03080 [WP_006270709.1]

66. tRNA (cytidine-2'-O)-ribose methyltransferase (RXN-11860), EC 2.1.1.207
   Cytidine-34-tRNAs + S-Adenosyl-L-methionine → 2-O-Methylcytidine-34-tRNAs + S-adenosyl-L-homocysteine + H+  (system)
   Genes: I6J13_RS04480 [WP_006269444.1]

67. peptidyl-tRNA hydrolase (AMINOCYL-TRNA-HYDROLASE-RXN), EC 3.1.1.29
   N-Substituted-Aminoacyl-tRNA + H2O → N-Substituted-Amino-Acids + H+ + an uncharged tRNA  (system)
   Genes: pth [WP_006270337.1]

68. tRNA (guanine37-N1)-methyltransferase;tRNA m1G37 methyltransferase (RXN-12458), EC 2.1.1.228
   Guanine37-in-tRNA + S-Adenosyl-L-methionine → S-adenosyl-L-homocysteine + H+ + an N1-methylguanine37 in tRNA  (system)
   Genes: trmD [WP_006270533.1]

69. tRNA pseudouridine38-40 synthase (TRNA-PSEUDOURIDINE-SYNTHASE-I-RXN), EC 5.4.99.12
   a tRNA uridine38-40 → a pseudouridine38-40 in tRNA  (system)
   Genes: truA [WP_003070588.1]

70. tRNA-dihydrouridine synthase;tRNA-dihydrouridine16 synthase (RXN0-1281)
   NADPH + H+ + a tRNA containing uridine → NADP+ + a tRNA containing 5,6-dihydrouridine  (system)
   Genes: WP_100207680.1
   Evidence: PMID 11983710

71. tRNA (5-carboxymethylaminomethyluridine)-ribose methyltransferase (RXN-11865), EC 2.1.1.207
   5-carbo-me-ami-me-ur-34-tRNALeu + S-Adenosyl-L-methionine → 5-CarboxyMeAmMe-2-O-MeU34-tRNALeu + S-adenosyl-L-homocysteine + H+  (system)
   Genes: I6J13_RS04480 [WP_006269444.1]

72. selenite ABC transporter;selenite  ABC transporter (TRANS-RXN0-479)
   ATP + H2O → ADP + H+ + phosphate  (system)
   Genes: I6J13_RS06575 [WP_006269784.1]

73. D-aminoacyl-tRNA deacylase (RXN-15041), EC 3.1.1.96
   D-aminoacyl-tRNAs + H2O → D-Amino-Acids + H+ + an uncharged tRNA  (system)
   Genes: dtd [WP_006270035.1]

74. sulfate  ABC transporter;sulfate ABC transporter (ABC-70-RXN)
   ATP + H2O → ADP + H+ + phosphate  (system)
   Genes: I6J13_RS06575 [WP_006269784.1]

75. diffusion of urea (TRANS-RXN0-460)
   ⇌
   Genes: I6J13_RS07400 [WP_006269097.1]

76. transport of phosphate (ABC-27-RXN), EC 7.3.2.1
   ATP + H2O → ADP + H+ + phosphate  (system)
   Genes: pstB [WP_003069506.1] or WP_003069507.1 or pstA [WP_003069508.1] or pstC [WP_003069509.1]

77. Transport of L-Ala-D-Glu-meso-A2pm (TRANS-RXN0-268)
   ATP + H2O → ADP + H+ + phosphate  (system)
   Genes: I6J13_RS05130 [WP_003070566.1] or oppC [WP_006270263.1]

78. Na+ ABC efflux transporter (RXN-19779), EC 7.2.2.4
   ATP + H2O → ADP + H+ + phosphate  (system)
   Genes: I6J13_RS04665 [WP_003029928.1] or I6J13_RS08640 [WP_006269366.1] or I6J13_RS01915 [WP_006269571.1] or I6J13_RS00785 [WP_006269933.1]

79. transport of glycine (TRANS-RXN-62B)
   ⇌
   Genes: I6J13_RS08955 [WP_006270063.1]

80. 10-formyltetrahydrofolate:L-methionyl-tRNAfMet N-formyltransferase (METHIONYL-TRNA-FORMYLTRANSFERASE-RXN), EC 2.1.2.9
   FORMYL-THF-GLU-N + L-methionyl-tRNA(fMet) → N-formyl-L-methionyl-tRNA(fMet) + H+ + H4PteGlun  (system)
   Genes: fmt [WP_006270052.1]

81. cysteine desulfurtrase;cysteine desulfurase;L-cysteine desulfurase (RXN-12588), EC 2.8.1.7
   L-cysteine + Unsulfurated-Sulfur-Acceptors → L-alanine + S-sulfanyl-[sulfur acceptor]  (system)
   Genes: I6J13_RS08915 [WP_003070293.1] or I6J13_RS02690 [WP_006269895.1]

82. N-acetyl-D-galactosamine PTS;N-acetylglucosamine PTS permease;N-acetyl-D-glucosamine PTS permease (TRANS-RXN-167), EC 2.7.1.193
   Hpr-pi-phospho-L-histidines + N-Acetyl-D-glucosamine → -His- + N-Acetyl-D-glucosamine 6-phosphate  (system)
   Genes: I6J13_RS05290 [WP_003035570.1] or I6J13_RS05280 [WP_003035586.1] or I6J13_RS08595 [WP_003070382.1] or I6J13_RS08590 [WP_003070383.1] or I6J13_RS08585 [WP_003070386.1] or I6J13_RS05730 [WP_003070729.1] or I6J13_RS07425 [WP_006270396.1] or I6J13_RS07415 [WP_006270402.1] or I6J13_RS04645 [WP_037565534.1]
   Evidence: PMID 17933912, 8969209

83. tRNA adenosine34 deaminase (RXN0-1081)
   H+ + H2O + [tRNAArg2]-adenosine34 → ammonium + Hypoxanthine-37-In-tRNA-Alanines  (system)
   Genes: tadA [WP_006269700.1]

84. Zn2+ ABC transporter (ABC-63-RXN)
   ATP + H2O → ADP + H+ + phosphate  (system)
   Genes: I6J13_RS07670 [WP_006269729.1]

85. putrescine/spermidine ABC transporter (ABC-24-RXN)
   ATP + H2O → ADP + H+ + phosphate  (system)
   Genes: WP_006268861.1 or I6J13_RS02725 [WP_006269893.1] or I6J13_RS02735 [WP_006269898.1] or I6J13_RS02730 [WP_006269900.1] or I6J13_RS02720 [WP_006269903.1]

86. 16S rRNA m5C1407 methyltransferase (RXN-11593), EC 2.1.1.178
   16S-rRNA-cytosine1407 + S-Adenosyl-L-methionine → 16S-rRNA-5-O-methylcytosine1407 + S-adenosyl-L-homocysteine + H+  (system)
   Genes: I6J13_RS01215 [WP_006270544.1]

87. cyclic-di-AMP phosphodiesterase (RXN-19814)
   cyclic di-3',5'-adenylate + H2O → 5'-O-phosphonoadenylyl-(3'rarr5')-adenosine + H+  (system)
   Genes: I6J13_RS06895 [WP_006270367.1]

88. pApA hydrolase (RXN-19815)
   5'-O-phosphonoadenylyl-(3'rarr5')-adenosine + H2O → 2 AMP + H+  (system)
   Genes: I6J13_RS04015 [WP_006269691.1]

89. oleate kinase (RXN-19813)
   ATP + oleate → ADP + oleoyl phosphate  (system)
   Genes: I6J13_RS04310 [WP_006269763.1] or I6J13_RS08840 [WP_006270062.1] or I6J13_RS00980 [WP_006270550.1] or I6J13_RS05410 [WP_022524561.1]

90. fatty acid kinase (RXN-19807)
   ATP + Fatty-Acids → ADP + Acyl-Phosphates  (system)
   Genes: I6J13_RS08840 [WP_006270062.1]

91. 16S rRNA 2'-O-ribose C1402 methyltransferase (RXN-11637), EC 2.1.1.198
   16S rRNA cytosine + S-Adenosyl-L-methionine → 16S-rRNA-2-O-methylcytidine1402 + S-adenosyl-L-homocysteine + H+  (system)
   Genes: rsmI [WP_006269835.1]

92. tRNA m2A37 methyltransferase (RXN0-7007)
   2 Reduced-2Fe-2S-Ferredoxins + 2 S-Adenosyl-L-methionine + 16S -rRNA adenine → S-adenosyl-L-homocysteine + 5'-deoxyadenosine + L-methionine + 2 Oxidized-2Fe-2S-Ferredoxins + 2-O-methyladenosine1067 in 23S rRNA  (system)
   Genes: rlmN [WP_006269861.1]

93. 16S rRNA m62A1518,m62A1519 dimethyltransferase (RXN-11633), EC 2.1.1.182
   16S-rRNA-adenine1518-adenine1519 + 4 S-Adenosyl-L-methionine → 16S-rRNA-N6-dimethyladenine1518-1519 + 4 S-adenosyl-L-homocysteine + 4 H+  (system)
   Genes: rsmA [WP_006269432.1]

94. 23S rRNA m5U747 methyltransferase (RXN-11600), EC 2.1.1.189
   23S-rRNA-uracil-747 + S-Adenosyl-L-methionine → 23S-rRNA-5-methyluracil747 + S-adenosyl-L-homocysteine + H+  (system)
   Genes: rlmD [WP_022524495.1]

95. 16S rRNA m2G1207 methyltransferase (RXN-11576), EC 2.1.1.172
   16S rRNA guanine + S-Adenosyl-L-methionine → 16S-rRNA-N2-methylguanine1207 + S-adenosyl-L-homocysteine + H+  (system)
   Genes: I6J13_RS02370 [WP_003068923.1]